A KEGG organism pathway
Organism: Streptococcus pneumoniae SPN034183 (serotype 3) (Prokaryotes > Bacteria > Bacilli > Streptococcus)
Derived from the reference map by orthology, which does not show that the pathway is active here.

Genes
- SPN034183_18520: 5-formyltetrahydrofolate cyclo-ligase family protein [K01934; EC 6.3.3.2]
- dyr (SPN034183_13790): dihydrofolate reductase [K00287; EC 1.5.1.3]
- glyA (SPN034183_09220): serine hydroxymethyltransferase [K00600; EC 2.1.2.1]
- thyA (SPN034183_06150): thymidylate synthase [K00560; EC 2.1.1.45]

The pathway described above: Folate transport and metabolism - Streptococcus pneumoniae SPN034183 (serotype 3)
KEGG pathway spnu04981
Class: Organismal Systems > Digestive system
